A KEGG organism pathway
Organism: Actinomadura citrea (Prokaryotes > Bacteria > Actinomycetota > Actinomadura)
The steps and any description are KEGG's general ones. This genome's genes are matched to them by orthology.

[Reaction sequence 1 (genes listed for only part of it)]
(1) Palmitoyl-CoA => trans-Hexadec-2-enoyl-CoA. Palmitoyl-CoA + FAD <=> trans-Hexadec-2-enoyl-CoA + FADH2 (R01279, EC 1.3.3.6, 1.3.8.7, 1.3.8.8). Catalysed by acyl-CoA oxidase: OG979_38420; acyl-CoA dehydrogenase: OG979_00135, OG979_03690, OG979_16365, OG979_24305, OG979_32445, OG979_40245, OG979_41910; long-chain-acyl-CoA dehydrogenase: OG979_09715, OG979_37560.
(2) trans-Hexadec-2-enoyl-CoA <=> (S)-3-Hydroxyhexadecanoyl-CoA. (S)-3-Hydroxyhexadecanoyl-CoA <=> trans-Hexadec-2-enoyl-CoA + H2O (R04738, EC 4.2.1.17). Catalysed by enoyl-CoA hydratase: OG979_07530, OG979_32600.
(3) (S)-3-Hydroxyhexadecanoyl-CoA <=> 3-Oxopalmitoyl-CoA. Reaction R04737. No gene is listed for this step.
(4) 3-Oxopalmitoyl-CoA <=> Tetradecanoyl-CoA + Acetyl-CoA. Tetradecanoyl-CoA + Acetyl-CoA <=> CoA + 3-Oxopalmitoyl-CoA (R03991, EC 2.3.1.16). Catalysed by acetyl-CoA acyltransferase: OG979_00545, OG979_07910, OG979_12345, OG979_26545, OG979_25760, OG979_31180, OG979_33115.
(5) Tetradecanoyl-CoA => trans-Tetradec-2-enoyl-CoA. Tetradecanoyl-CoA + FAD <=> trans-Tetradec-2-enoyl-CoA + FADH2 (R03990, EC 1.3.3.6, 1.3.8.7, 1.3.8.8). Catalysed by acyl-CoA oxidase: OG979_38420; acyl-CoA dehydrogenase: OG979_00135, OG979_03690, OG979_16365, OG979_24305, OG979_32445, OG979_40245, OG979_41910; long-chain-acyl-CoA dehydrogenase: OG979_09715, OG979_37560.
(6) trans-Tetradec-2-enoyl-CoA <=> (S)-3-Hydroxytetradecanoyl-CoA. (S)-3-Hydroxytetradecanoyl-CoA <=> trans-Tetradec-2-enoyl-CoA + H2O (R04740, EC 4.2.1.17). Catalysed by enoyl-CoA hydratase: OG979_07530, OG979_32600.
(7) (S)-3-Hydroxytetradecanoyl-CoA <=> 3-Oxotetradecanoyl-CoA. Reaction R04739. No gene is listed for this step.
(8) 3-Oxotetradecanoyl-CoA <=> Lauroyl-CoA + Acetyl-CoA. Lauroyl-CoA + Acetyl-CoA <=> CoA + 3-Oxotetradecanoyl-CoA (R03858, EC 2.3.1.16). Catalysed by acetyl-CoA acyltransferase: OG979_00545, OG979_07910, OG979_12345, OG979_26545, OG979_25760, OG979_31180, OG979_33115.
(9) Lauroyl-CoA => 2-trans-Dodecenoyl-CoA. Lauroyl-CoA + FAD <=> 2-trans-Dodecenoyl-CoA + FADH2 (R03857, EC 1.3.3.6, 1.3.8.7, 1.3.8.8). Catalysed by acyl-CoA oxidase: OG979_38420; acyl-CoA dehydrogenase: OG979_00135, OG979_03690, OG979_16365, OG979_24305, OG979_32445, OG979_40245, OG979_41910; long-chain-acyl-CoA dehydrogenase: OG979_09715, OG979_37560.
(10) 2-trans-Dodecenoyl-CoA <=> (S)-3-Hydroxydodecanoyl-CoA. (S)-3-Hydroxydodecanoyl-CoA <=> 2-trans-Dodecenoyl-CoA + H2O (R04170, EC 4.2.1.17). Catalysed by enoyl-CoA hydratase: OG979_07530, OG979_32600.
(11) (S)-3-Hydroxydodecanoyl-CoA <=> 3-Oxododecanoyl-CoA. Reaction R04741. No gene is listed for this step.
(12) 3-Oxododecanoyl-CoA <=> Decanoyl-CoA + Acetyl-CoA. Decanoyl-CoA + Acetyl-CoA <=> CoA + 3-Oxododecanoyl-CoA (R04742, EC 2.3.1.16). Catalysed by acetyl-CoA acyltransferase: OG979_00545, OG979_07910, OG979_12345, OG979_26545, OG979_25760, OG979_31180, OG979_33115.
(13) Decanoyl-CoA => trans-Dec-2-enoyl-CoA. Decanoyl-CoA + FAD <=> trans-Dec-2-enoyl-CoA + FADH2 (R04754, EC 1.3.3.6, 1.3.8.7, 1.3.8.8). Catalysed by acyl-CoA oxidase: OG979_38420; acyl-CoA dehydrogenase: OG979_00135, OG979_03690, OG979_16365, OG979_24305, OG979_32445, OG979_40245, OG979_41910; long-chain-acyl-CoA dehydrogenase: OG979_09715, OG979_37560.
(14) trans-Dec-2-enoyl-CoA <=> (S)-Hydroxydecanoyl-CoA. (S)-Hydroxydecanoyl-CoA <=> trans-Dec-2-enoyl-CoA + H2O (R04744, EC 4.2.1.17). Catalysed by enoyl-CoA hydratase: OG979_07530, OG979_32600.
(15) (S)-Hydroxydecanoyl-CoA <=> 3-Oxodecanoyl-CoA. Reaction R04743. No gene is listed for this step.
(16) 3-Oxodecanoyl-CoA <=> Octanoyl-CoA + Acetyl-CoA. Octanoyl-CoA + Acetyl-CoA <=> CoA + 3-Oxodecanoyl-CoA (R03778, EC 2.3.1.16). Catalysed by acetyl-CoA acyltransferase: OG979_00545, OG979_07910, OG979_12345, OG979_26545, OG979_25760, OG979_31180, OG979_33115.
(17) Octanoyl-CoA => trans-Oct-2-enoyl-CoA. Octanoyl-CoA + FAD <=> trans-Oct-2-enoyl-CoA + FADH2 (R03777, EC 1.3.3.6, 1.3.8.7, 1.3.8.8). Catalysed by acyl-CoA oxidase: OG979_38420; acyl-CoA dehydrogenase: OG979_00135, OG979_03690, OG979_16365, OG979_24305, OG979_32445, OG979_40245, OG979_41910; long-chain-acyl-CoA dehydrogenase: OG979_09715, OG979_37560.
(18) trans-Oct-2-enoyl-CoA <=> (S)-3-Hydroxyoctanoyl-CoA. (S)-3-Hydroxyoctanoyl-CoA <=> trans-Oct-2-enoyl-CoA + H2O (R04746, EC 4.2.1.17). Catalysed by enoyl-CoA hydratase: OG979_07530, OG979_32600.
(19) (S)-3-Hydroxyoctanoyl-CoA <=> 3-Oxooctanoyl-CoA. Reaction R04745. No gene is listed for this step.
(20) 3-Oxooctanoyl-CoA <=> Hexanoyl-CoA + Acetyl-CoA. Hexanoyl-CoA + Acetyl-CoA <=> CoA + 3-Oxooctanoyl-CoA (R04747, EC 2.3.1.16). Catalysed by acetyl-CoA acyltransferase: OG979_00545, OG979_07910, OG979_12345, OG979_26545, OG979_25760, OG979_31180, OG979_33115.
(21) Hexanoyl-CoA => trans-Hex-2-enoyl-CoA. Hexanoyl-CoA + FAD <=> trans-Hex-2-enoyl-CoA + FADH2 (R04751, EC 1.3.3.6, 1.3.8.7, 1.3.8.8). Catalysed by acyl-CoA oxidase: OG979_38420; acyl-CoA dehydrogenase: OG979_00135, OG979_03690, OG979_16365, OG979_24305, OG979_32445, OG979_40245, OG979_41910; long-chain-acyl-CoA dehydrogenase: OG979_09715, OG979_37560.
(22) trans-Hex-2-enoyl-CoA <=> (S)-Hydroxyhexanoyl-CoA. (S)-Hydroxyhexanoyl-CoA <=> trans-Hex-2-enoyl-CoA + H2O (R04749, EC 4.2.1.17). Catalysed by enoyl-CoA hydratase: OG979_07530, OG979_32600.
(23) (S)-Hydroxyhexanoyl-CoA <=> 3-Oxohexanoyl-CoA. Reaction R04748. No gene is listed for this step.
(24) 3-Oxohexanoyl-CoA <=> Butanoyl-CoA + Acetyl-CoA. Acetyl-CoA + Butanoyl-CoA <=> CoA + 3-Oxohexanoyl-CoA (R01177, EC 2.3.1.16, 2.3.1.9). Catalysed by acetyl-CoA C-acetyltransferase: OG979_00545, OG979_07910, OG979_10865, OG979_12345, OG979_16650, OG979_24580, OG979_25500, OG979_26545; acetyl-CoA acyltransferase: OG979_00545, OG979_07910, OG979_12345, OG979_26545, OG979_25760, OG979_31180, OG979_33115.
(25) Butanoyl-CoA <=> Crotonoyl-CoA. Butanoyl-CoA + FAD <=> FADH2 + Crotonoyl-CoA (R01175, EC 1.3.3.6, 1.3.8.7). Catalysed by acyl-CoA oxidase: OG979_38420; acyl-CoA dehydrogenase: OG979_00135, OG979_03690, OG979_16365, OG979_24305, OG979_32445, OG979_40245, OG979_41910.
(26) Crotonoyl-CoA <=> (S)-3-Hydroxybutanoyl-CoA. (S)-3-Hydroxybutanoyl-CoA <=> Crotonoyl-CoA + H2O (R03026, EC 4.2.1.17). Catalysed by enoyl-CoA hydratase: OG979_07530, OG979_32600.
(27) (S)-3-Hydroxybutanoyl-CoA <=> Acetoacetyl-CoA. Reaction R01975. No gene is listed for this step.
(28) Acetoacetyl-CoA <=> Acetyl-CoA. 2 Acetyl-CoA <=> CoA + Acetoacetyl-CoA (R00238, EC 2.3.1.16, 2.3.1.9). Catalysed by acetyl-CoA C-acetyltransferase: OG979_00545, OG979_07910, OG979_10865, OG979_12345, OG979_16650, OG979_24580, OG979_25500, OG979_26545; acetyl-CoA acyltransferase: OG979_00545, OG979_07910, OG979_12345, OG979_26545, OG979_25760, OG979_31180, OG979_33115.

[Reaction sequence 2 (genes listed for only part of it)]
(1) Acetyl-CoA => Malonyl-CoA. ATP + Acetyl-CoA + HCO3- <=> ADP + Orthophosphate + Malonyl-CoA (R00742, EC 6.4.1.2). Catalysed by acetyl-CoA carboxylase, biotin carboxylase subunit: OG979_08310; acetyl-CoA/propionyl-CoA/long-chain acyl-CoA carboxylase, biotin carboxylase, biotin carboxyl carrier protein: OG979_23600, OG979_36270.
(2) Malonyl-CoA => Malonyl-[acyl-carrier protein]. Malonyl-CoA + Acyl-carrier protein <=> CoA + Malonyl-[acyl-carrier protein] (R01626, EC 2.3.1.39). Catalysed by [acyl-carrier-protein] S-malonyltransferase: OG979_29860.
(3) From the substrate of step 1: Acetyl-CoA => Acetyl-[acyl-carrier protein]. Reaction R01624. No gene is listed for this step.
(4) Acetyl-[acyl-carrier protein] + Malonyl-[acyl-carrier protein] => Acetoacetyl-[acp]. Acetyl-[acyl-carrier protein] + Malonyl-[acyl-carrier protein] <=> Acetoacetyl-[acp] + CO2 + Acyl-carrier protein (R04355, EC 2.3.1.179). Catalysed by 3-oxoacyl-[acyl-carrier-protein] synthase II: OG979_29845, OG979_32105.
- Alternative to steps 3-4: Acetyl-CoA + Malonyl-[acyl-carrier protein] => Acetoacetyl-[acp]. Acetyl-CoA + Malonyl-[acyl-carrier protein] <=> Acetoacetyl-[acp] + CoA + CO2 (R10707, EC 2.3.1.180). Catalysed by 3-oxoacyl-[acyl-carrier-protein] synthase III: OG979_26795, OG979_29855.

[Further reactions]
- Acetoacetyl-[acp] => (3R)-3-Hydroxybutanoyl-[acyl-carrier protein]. (3R)-3-Hydroxybutanoyl-[acyl-carrier protein] + NADP+ <=> Acetoacetyl-[acp] + NADPH + H+ (R04533, EC 1.1.1.100). Catalysed by 3-oxoacyl-[acyl-carrier protein] reductase: OG979_00555, OG979_26785, OG979_34375, fabG (OG979_37555), OG979_37590.
- Butyryl-[acp] + Malonyl-[acyl-carrier protein] => 3-Oxohexanoyl-[acp]. Butyryl-[acp] + Malonyl-[acyl-carrier protein] <=> 3-Oxohexanoyl-[acp] + CO2 + Acyl-carrier protein (R04952, EC 2.3.1.179). Catalysed by 3-oxoacyl-[acyl-carrier-protein] synthase II: OG979_29845, OG979_32105.
- 3-Oxohexanoyl-[acp] => (3R)-3-Hydroxyhexanoyl-[acyl-carrier protein]. (3R)-3-Hydroxyhexanoyl-[acyl-carrier protein] + NADP+ <=> 3-Oxohexanoyl-[acp] + NADPH + H+ (R04953, EC 1.1.1.100). Catalysed by 3-oxoacyl-[acyl-carrier protein] reductase: OG979_00555, OG979_26785, OG979_34375, fabG, OG979_37590.
- Hexanoyl-[acp] + Malonyl-[acyl-carrier protein] => 3-Oxooctanoyl-[acp]. Hexanoyl-[acp] + Malonyl-[acyl-carrier protein] <=> 3-Oxooctanoyl-[acp] + CO2 + Acyl-carrier protein (R04957, EC 2.3.1.179). Catalysed by 3-oxoacyl-[acyl-carrier-protein] synthase II: OG979_29845, OG979_32105.
- 3-Oxooctanoyl-[acp] => (3R)-3-Hydroxyoctanoyl-[acyl-carrier protein]. (3R)-3-Hydroxyoctanoyl-[acyl-carrier protein] + NADP+ <=> 3-Oxooctanoyl-[acp] + NADPH + H+ (R04536, EC 1.1.1.100). Catalysed by 3-oxoacyl-[acyl-carrier protein] reductase: OG979_00555, OG979_26785, OG979_34375, fabG, OG979_37590.
- Octanoyl-[acp] + Malonyl-[acyl-carrier protein] => 3-Oxodecanoyl-[acp]. Octanoyl-[acp] + Malonyl-[acyl-carrier protein] <=> 3-Oxodecanoyl-[acp] + CO2 + Acyl-carrier protein (R04960, EC 2.3.1.179). Catalysed by 3-oxoacyl-[acyl-carrier-protein] synthase II: OG979_29845, OG979_32105.
- 3-Oxodecanoyl-[acp] => (3R)-3-Hydroxydecanoyl-[acyl-carrier protein]. (3R)-3-Hydroxydecanoyl-[acyl-carrier protein] + NADP+ <=> 3-Oxodecanoyl-[acp] + NADPH (R04534, EC 1.1.1.100). Catalysed by 3-oxoacyl-[acyl-carrier protein] reductase: OG979_00555, OG979_26785, OG979_34375, fabG, OG979_37590.
- Decanoyl-[acp] + Malonyl-[acyl-carrier protein] => 3-Oxododecanoyl-[acp]. Decanoyl-[acp] + Malonyl-[acyl-carrier protein] <=> 3-Oxododecanoyl-[acp] + CO2 + Acyl-carrier protein (R04963, EC 2.3.1.179). Catalysed by 3-oxoacyl-[acyl-carrier-protein] synthase II: OG979_29845, OG979_32105.
- 3-Oxododecanoyl-[acp] => (3R)-3-Hydroxydodecanoyl-[acyl-carrier protein]. (3R)-3-Hydroxydodecanoyl-[acyl-carrier protein] + NADP+ <=> 3-Oxododecanoyl-[acp] + NADPH + H+ (R04964, EC 1.1.1.100). Catalysed by 3-oxoacyl-[acyl-carrier protein] reductase: OG979_00555, OG979_26785, OG979_34375, fabG, OG979_37590.
- Dodecanoyl-[acyl-carrier protein] + Malonyl-[acyl-carrier protein] => 3-Oxotetradecanoyl-[acp]. Dodecanoyl-[acyl-carrier protein] + Malonyl-[acyl-carrier protein] <=> 3-Oxotetradecanoyl-[acp] + CO2 + Acyl-carrier protein (R04726, EC 2.3.1.179). Catalysed by 3-oxoacyl-[acyl-carrier-protein] synthase II: OG979_29845, OG979_32105.
- 3-Oxotetradecanoyl-[acp] => (3R)-3-Hydroxytetradecanoyl-[acyl-carrier protein]. (3R)-3-Hydroxytetradecanoyl-[acyl-carrier protein] + NADP+ <=> 3-Oxotetradecanoyl-[acp] + NADPH + H+ (R04566, EC 1.1.1.100). Catalysed by 3-oxoacyl-[acyl-carrier protein] reductase: OG979_00555, OG979_26785, OG979_34375, fabG, OG979_37590.
- Tetradecanoyl-[acp] + Malonyl-[acyl-carrier protein] => 3-Oxohexadecanoyl-[acp]. Tetradecanoyl-[acp] + Malonyl-[acyl-carrier protein] <=> 3-Oxohexadecanoyl-[acp] + CO2 + Acyl-carrier protein (R04968, EC 2.3.1.179). Catalysed by 3-oxoacyl-[acyl-carrier-protein] synthase II: OG979_29845, OG979_32105.
- 3-Oxohexadecanoyl-[acp] => (3R)-3-Hydroxypalmitoyl-[acyl-carrier protein]. (3R)-3-Hydroxypalmitoyl-[acyl-carrier protein] + NADP+ <=> 3-Oxohexadecanoyl-[acp] + NADPH + H+ (R04543, EC 1.1.1.100). Catalysed by 3-oxoacyl-[acyl-carrier protein] reductase: OG979_00555, OG979_26785, OG979_34375, fabG, OG979_37590.
- (6Z,9Z,12Z,15Z,18Z,21Z)-Tetracosahexaenoyl-CoA => (2E,6Z,9Z,12Z,15Z,18Z,21Z)-Tetracosaheptaenoyl-CoA. (6Z,9Z,12Z,15Z,18Z,21Z)-Tetracosahexaenoyl-CoA + Oxygen <=> (2E,6Z,9Z,12Z,15Z,18Z,21Z)-Tetracosaheptaenoyl-CoA + Hydrogen peroxide (R07934, EC 1.3.3.6). Catalysed by acyl-CoA oxidase: OG979_38420.
- (6Z,9Z,12Z,15Z,18Z)-Tetracosapentaenoyl-CoA => (2E,6Z,9Z,12Z,15Z,18Z)-Tetracosahexaenoyl-CoA. (6Z,9Z,12Z,15Z,18Z)-Tetracosapentaenoyl-CoA + Oxygen <=> (2E,6Z,9Z,12Z,15Z,18Z)-Tetracosahexaenoyl-CoA + Hydrogen peroxide (R07950, EC 1.3.3.6). Catalysed by acyl-CoA oxidase: OG979_38420.
- Hexadecanoic acid => Palmitoyl-CoA. ATP + Hexadecanoic acid + CoA <=> AMP + Palmitoyl-CoA + Diphosphate (R01280, EC 6.2.1.3). Catalysed by long-chain-fatty-acid---CoA ligase: OG979_02695, OG979_04595, OG979_24565, OG979_27340, OG979_29320, OG979_30590, OG979_35425.
- Hexadecanoyl-[acp] => 3-Oxostearoyl-[acp]. Hexadecanoyl-[acp] + Malonyl-[acyl-carrier protein] <=> 3-Oxostearoyl-[acp] + Acyl-carrier protein + CO2 (R07762, EC 2.3.1.179). Catalysed by 3-oxoacyl-[acyl-carrier-protein] synthase II: OG979_29845, OG979_32105.
- 3-Oxostearoyl-[acp] => (3R)-3-Hydroxyoctadecanoyl-[acyl-carrier protein]. 3-Oxostearoyl-[acp] + NADPH + H+ <=> (3R)-3-Hydroxyoctadecanoyl-[acyl-carrier protein] + NADP+ (R07763, EC 1.1.1.100). Catalysed by 3-oxoacyl-[acyl-carrier protein] reductase: OG979_00555, OG979_26785, OG979_34375, fabG, OG979_37590.
- Links Octadecanoyl-[acyl-carrier protein] and Oleoyl-[acyl-carrier protein]. Octadecanoyl-[acyl-carrier protein] + 2 Reduced ferredoxin + Oxygen + 2 H+ <=> Oleoyl-[acyl-carrier protein] + 2 Oxidized ferredoxin + 2 H2O (R03370, EC 1.14.19.2). Catalysed by acyl-[acyl-carrier protein] desaturase: OG979_07510.
- Links Stearoyl-CoA and Oleoyl-CoA. Stearoyl-CoA + 2 Ferrocytochrome b5 + Oxygen + 2 H+ <=> Oleoyl-CoA + 2 Ferricytochrome b5 + 2 H2O (R02222, EC 1.14.19.1). Catalysed by stearoyl-CoA desaturase (Delta-9 desaturase): OG979_11115, OG979_28355.
- Links Stearoyl-CoA and Oleoyl-CoA. Stearoyl-CoA + NADPH + H+ + Oxygen <=> Oleoyl-CoA + NADP+ + 2 H2O (R12048, EC 1.14.19.-). Catalysed by NADPH-dependent stearoyl-CoA 9-desaturase: OG979_21220.

This pathway is Fatty acid metabolism - Actinomadura citrea.
KEGG pathway acir01212
Class: Pathway map

[Modules complete in this genome]
- beta-Oxidation, acyl-CoA synthesis (M00086)
